AUG25_reduced_model_CF_ZeLa_P4_Bio147 (LewisLabUCSD/iCHO3K): INOSITOL PHOSPHATE METABOLISM
Organism: an organism or community that the file does not name
33 reactions and 80 genes.

1. Phosphatidylinositol-3, 4, 5-Trisphosphate 3-Phosphatase
   h2o + 1-phosphatidyl-1d-myo-inositol 5-phosphate(3-) → phosphate + 1-phosphatidyl-1d-myo-inositol(1-)  (Golgi apparatus)
   Genes: LOC100753123 or Pten

2. Myo-Inositol-1-Phosphate Synthase, EC 5.5.1.4
   d-glucose 6-phosphate → 1d-myo-inositol 1-phosphate(2-)  (cytosol)
   Genes: Isyna1

3. myo-inositol 1-phosphatase, EC 3.1.3.25
   h2o + 1d-myo-inositol 1-phosphate(2-) → phosphate + myo-inositol  (cytosol)
   Genes: Impa1 or Impa2 or Mtmr1 or Mtmr2

4. 1D-Myo-Inositol-3-Phosphate Lyase (Isomerizing), EC 5.5.1.4
   d-glucose 6-phosphate → 1d-myo-inositol 3-phosphate(2-)  (cytosol)
   Genes: Isyna1

5. myo-inositol 3-phosphatase, EC 3.1.3.25
   h2o + 1d-myo-inositol 3-phosphate(2-) → phosphate + myo-inositol  (cytosol)
   Genes: Impa1 or Impa2

6. phosphatidylinositol 5-kinase
   atp c10h12n5o13p3 + 1-phosphatidyl-1d-myo-inositol(1-) → H+ + adp c10h12n5o10p2 + 1-phosphatidyl-1d-myo-inositol 5-phosphate(3-)  (cytosol)
   Genes: Pip5k1a or Pip5k1c or LOC100750926

7. phosphatidylinositol-5-phosphate 4-kinase
   atp c10h12n5o13p3 + 1-phosphatidyl-1d-myo-inositol 5-phosphate(3-) → H+ + adp c10h12n5o10p2 + phosphatidylinositol 4,5-bisphosphate  (cytosol)
   Genes: Pip4k2c or Pip4k2a or Pip4k2b

8. phosphatidylinositol-4,5-bisphosphate 4-phosphatase
   h2o + phosphatidylinositol 4,5-bisphosphate → phosphate + 1-phosphatidyl-1d-myo-inositol 5-phosphate(3-)  (cytosol)
   Genes: Pip4p1 or Pip4p2

9. phosphatidylinositol-4,5-bisphosphate 5-phosphatase
   h2o + phosphatidylinositol 4,5-bisphosphate → phosphate + 1-phosphatidyl-1d-myo-inositol 4-phosphate(3-)  (cytosol)
   Genes: Inpp5b or Synj1 or Inpp5e or Inpp5j or Inpp5k or Synj2 or Ocrl

10. phosphatidylinositol 4-phosphate phospholipase C
   h2o + 1-phosphatidyl-1d-myo-inositol 4-phosphate(3-) → H+ + Diacylglycerol + 1d-myo-inositol 1,4-bisphosphate  (cytosol)
   Genes: Plcz1 or Plcd3 or Plcxd2 or Plcd1 or Plce1 or Plcg2 or Plcb4 or Plcb1 or Plcb3 or Plcg1 or Plcl1 or Plcb2 or Plch2 or Plch1 or Plcd4

11. inositol-1,4-bisphosphate 1-phosphatase, EC 3.1.3.57
   h2o + 1d-myo-inositol 1,4-bisphosphate → phosphate + 1d-myo-inositol 4-phosphate(2-)  (cytosol)
   Genes: LOC100755639 or Inpp1

12. myo-inositol 4-phosphatase, EC 3.1.3.25
   h2o + 1d-myo-inositol 4-phosphate(2-) → phosphate + myo-inositol  (cytosol)
   Genes: Impa1 or Impa2

13. phosphatidylinositol 4,5-bisphosphate phospholipase C
   h2o + phosphatidylinositol 4,5-bisphosphate → H+ + Diacylglycerol + 1d myo inositol 1 4 5 trisphosphate c6h9o15p3  (cytosol)
   Genes: Plcz1 or Plcd3 or Plcxd2 or Plch1 or Plce1 or Plcg2 or Plcb4 or Plcb1 or Plcb3 or Plcg1 or Plcl1 or Plcd4 or Plcb2 or Plch2 or Plcd1

14. inositol-1,4,5-trisphosphate 3-kinase
   atp c10h12n5o13p3 + 1d myo inositol 1 4 5 trisphosphate c6h9o15p3 → H+ + adp c10h12n5o10p2 + 1d myo inositol 1 3 4 5 tetrakisphosphate c6h8o18p4  (cytosol)
   Genes: Itpka or Itpkc or Itpkb

15. D-Myo-Inositol 1, 3, 4, 5-Tetrakisphosphate 3-Phosphohydrolase
   h2o + 1d myo inositol 1 3 4 5 tetrakisphosphate c6h8o18p4 → phosphate + 1d myo inositol 1 4 5 trisphosphate c6h9o15p3  (cytosol)
   Genes: Minpp1

16. inositol-1,4,5-trisphosphate 5-phosphatase
   h2o + 1d myo inositol 1 4 5 trisphosphate c6h9o15p3 → phosphate + 1d-myo-inositol 1,4-bisphosphate  (cytosol)
   Genes: Inpp5d or Synj1 or Inppl1 or Inpp5j or Synj1 or Inpp5j or Inpp5b or Inpp5e or Inpp5a

17. inositol-1,3,4,5-trisphosphate 5-phosphatase
   h2o + 1d myo inositol 1 3 4 5 tetrakisphosphate c6h8o18p4 → phosphate + 1d-myo-inositol 1,3,4-trisphosphate  (cytosol)
   Genes: Inpp5d or Synj1 or Inppl1 or Inpp5j or Synj1 or Inpp5j or Inpp5b or Inpp5e or Inpp5a

18. ATP:1D-Myo-Inositol-1, 3, 4-Trisphosphate 5-Phosphotransferase
   atp c10h12n5o13p3 + 1d-myo-inositol 1,3,4-trisphosphate → H+ + adp c10h12n5o10p2 + 1d myo inositol 1 3 4 5 tetrakisphosphate c6h8o18p4  (cytosol)
   Genes: Itpk1

19. phosphatidylinositol phospholipase C
   h2o + 1-phosphatidyl-1d-myo-inositol(1-) → H+ + Diacylglycerol + 1d-myo-inositol 1-phosphate(2-)  (cytosol)
   Genes: Plcb1 or Plcg2 or Plch1 or Plcd3 or Plcz1 or Plcd4 or Plch2 or Plcg1 or Plce1 or Plcxd2 or Plcb4 or Plcb3 or Plcl1 or Plcb2 or Plcd1

20. HMR 6545
   h2o + 1-phosphatidyl-1d-myo-inositol 3,5-bisphosphate(5-) → phosphate + 1-phosphatidyl-1d-myo-inositol 3-phosphate(3-)  (cytosol)
   Genes: Mtmr7 or Phpt1 or Mtmr1 or Mtmr2 or Tns2 or Nt5dc3 or Fig4 or Plppr5 or Nt5c or Sgpp1 or Ctdspl2 or Ptprq or Mtmr6 or Dusp11 or Ptpdc1 or Plpp7 or Sgpp2 or Mtmr14 or Inppl1 or Pmpca or Inpp5f or Nt5m or Plpp6 or Sacm1l or LOC100758361

21. phosphatidylinositol 3-phosphate 4-kinase
   atp c10h12n5o13p3 + 1-phosphatidyl-1d-myo-inositol 3-phosphate(3-) → H+ + adp c10h12n5o10p2 + 1-phosphatidyl-1d-myo-inositol 3,4-bisphosphate(5-)  (cytosol)
   Genes: LOC100750926 or Pip5k1a or Pip5k1c or Pip4k2b or Pip4k2a

22. phosphatidylinositol 3,4-bisphosphate 5-kinase
   atp c10h12n5o13p3 + 1-phosphatidyl-1d-myo-inositol 3,4-bisphosphate(5-) → H+ + adp c10h12n5o10p2 + 1-phosphatidyl-1d-myo-inositol 3,4,5-trisphosphate(7-)  (cytosol)
   Genes: LOC100750926 or Pip5k1a or Pip5k1c

23. Phosphatidylinositol-3, 4, 5-Trisphosphate 3-Phosphatase
   h2o + 1-phosphatidyl-1d-myo-inositol 3,4,5-trisphosphate(7-) → phosphate + 1-phosphatidyl-1d-myo-inositol 3,5-bisphosphate(5-)  (cytosol)
   Genes: LOC100753123 or Pten

24. 1-Phosphatidylinositol-4-Phosphate 5-Kinase
   atp c10h12n5o13p3 + 1-phosphatidyl-1d-myo-inositol 3,5-bisphosphate(5-) → H+ + adp c10h12n5o10p2 + 1-phosphatidyl-1d-myo-inositol 3,4,5-trisphosphate(7-)  (cytosol)
   Genes: LOC100750926 or Pip5k1a or Pip5kl1 or Pip5k1c

25. phosphatidylinositol-3,4,5-trisphosphate 5-phosphatase
   h2o + 1-phosphatidyl-1d-myo-inositol 3,4,5-trisphosphate(7-) → phosphate + 1-phosphatidyl-1d-myo-inositol 3,4-bisphosphate(5-)  (cytosol)
   Genes: Inpp5b or Inpp5j or Inpp5d or Inppl1 or Synj2 or Inpp5e or Synj1 or Inpp5j or Synj1 or Inpp5a

26. phosphatidylinositol 3-phosphate 5-kinase
   atp c10h12n5o13p3 + 1-phosphatidyl-1d-myo-inositol 3-phosphate(3-) → H+ + adp c10h12n5o10p2 + 1-phosphatidyl-1d-myo-inositol 3,5-bisphosphate(5-)  (cytosol)
   Genes: LOC100750926 or Pip5k1c or Pip5k1a or Pikfyve

27. ATP:1D-Myo-Inositol-Hexakisphosphate 5-Phosphotransferase
   atp c10h12n5o13p3 + Phytic acid → H+ + adp c10h12n5o10p2 + 5 diphosphoinositol pentakisphosphate c6h6o27p7  (cytosol)
   Genes: Ip6k2 or Ppip5k2 or Ip6k3 or Ppip5k1 or Ip6k1

28. 5-diphosphoinositol-1,2,3,4,6-pentakisphosphate diphosphohydrolase, EC 3.6.1.52
   h2o + 5 diphosphoinositol pentakisphosphate c6h6o27p7 → phosphate + Phytic acid  (cytosol)
   Genes: LOC100758392 or Nudt4 or LOC103158569 or Ip6k3 or Ip6k1

29. inositol-1,2,3,4,5,6-hexaphosphate 2-phosphatase
   h2o + Phytic acid → H+ + phosphate + myo-inositol 1,3,4,5,6-pentakisphosphate(10-)  (cytosol)
   Genes: Ip6k3 or Ip6k1 or LOC100758392 or Nudt4 or LOC103158569

30. inositol-1,3,4,5,6-pentakisphosphate 2-kinase
   atp c10h12n5o13p3 + myo-inositol 1,3,4,5,6-pentakisphosphate(10-) → adp c10h12n5o10p2 + Phytic acid  (cytosol)
   Genes: Ippk

31. inositol hexakisphosphate kinase, nuclear, EC 2.7.4.21
   atp c10h12n5o13p3 + Phytic acid → H+ + adp c10h12n5o10p2 + 5 diphosphoinositol pentakisphosphate c6h6o27p7  (nucleus)
   Genes: Ip6k2 or Ip6k3 or Ip6k1

32. 5-diphosphoinositol-1,2,3,4,6-pentakisphosphate diphosphohydrolase, nuclear, EC 3.6.1.52
   h2o + 5 diphosphoinositol pentakisphosphate c6h6o27p7 → phosphate + Phytic acid  (nucleus)
   Genes: Ip6k2 or Ip6k1 or Ip6k3 or Nudt4 or LOC100758392 or LOC103158569

33. diphosphoinositol-1,3,4,6-tetrakisphosphate diphosphohydrolase, nucleus
   h2o + Phytic acid → H+ + phosphate + myo-inositol 1,3,4,5,6-pentakisphosphate(10-)  (nucleus)
   Genes: Ip6k3 or Ip6k2 or Ip6k1 or LOC100758392 or LOC103158569